CACIA_model_kbase (C-CoMP-STC/GEM-utilities): Amino sugar and nucleotide sugar metabolism
Organism: an organism or community that the file does not name
9 reactions and 11 genes.
The model file names no subsystems; reactions are grouped by the subsystem or pathway that their identifiers have in BiGG, VMH, KEGG or MetaCyc, so a group may be only a fragment of its pathway.

1. Acetyl-CoA:D-glucosamine-1-phosphate N-acetyltransferase (rxn03638_c0), EC 2.3.1.157
   D-Glucosamine1-phosphate + Acetyl-CoA <-> H+ + N-Acetyl-D-glucosamine1-phosphate + CoA  (cytosol)
   Genes: kb|g.220339.CDS.100

2. UTP:N-acetyl-alpha-D-glucosamine-1-phosphate uridylyltransferase (rxn00293_c0), EC 2.7.7.23
   N-Acetyl-D-glucosamine1-phosphate + UTP <-> PPi + UDP-N-acetylglucosamine  (cytosol)
   Genes: kb|g.220339.CDS.100

3. Phosphoenolpyruvate:UDP-N-acetyl-D-glucosamine (rxn00461_c0), EC 2.5.1.7
   Phosphoenolpyruvate + UDP-N-acetylglucosamine <-> UDP-N-acetylglucosamine enolpyruvate + H+ + Phosphate  (cytosol)
   Genes: kb|g.220339.CDS.3837

4. UDP-N-acetylmuramate:NADP+ oxidoreductase (rxn02285_c0), EC 1.3.1.98, 1.1.1.158
   UDP-MurNAc + NADP <-> UDP-N-acetylglucosamine enolpyruvate + H+ + NADPH  (cytosol)
   Genes: kb|g.220339.CDS.3769

5. UDP-N-acetyl-D-glucosamine 4-epimerase (rxn00295_c0), EC 5.1.3.2, 5.1.3.7
   UDP-N-acetylglucosamine <-> UDP-N-acetyl-D-galactosamine  (cytosol)
   Genes: kb|g.220339.CDS.772 and kb|g.220339.CDS.771 and kb|g.220339.CDS.277 and kb|g.220339.CDS.2656

6. D-Glucosamine 1-phosphate 1,6-phosphomutase (rxn01485_c0), EC 5.4.2.10
   D-Glucosamine1-phosphate <-> D-Glucosamine phosphate  (cytosol)
   Genes: kb|g.220339.CDS.2155

7. N-Acetyl-D-glucosamine-6-phosphate amidohydrolase (rxn01484_c0), EC 3.5.1.25
   H2O + N-Acetyl-D-glucosamine 6-phosphate <-> Acetate + D-Glucosamine phosphate  (cytosol)
   Genes: kb|g.220339.CDS.2261

8. ATP:N-acyl-D-mannosamine 6-phosphotransferase (rxn01951_c0), EC 2.7.1.60
   ATP + N-Acetyl-D-mannosamine <-> N-Acetylmannosamine 6-phosphate + ADP  (cytosol)
   Genes: kb|g.220339.CDS.3644

9. CDPglucose 4,6-hydro-lyase (rxn01750_c0), EC 4.2.1.45
   CDP-glucose <-> H2O + CDP-4-dehydro-6-deoxy-D-glucose  (cytosol)
   Genes: kb|g.220339.CDS.1470

Genes: kb|g.220339.CDS.100, kb|g.220339.CDS.3837, kb|g.220339.CDS.772, kb|g.220339.CDS.771, kb|g.220339.CDS.277, kb|g.220339.CDS.2656, kb|g.220339.CDS.2155, kb|g.220339.CDS.2261, kb|g.220339.CDS.3644, kb|g.220339.CDS.1470, kb|g.220339.CDS.3769